L-valine degradation III (oxidative Stickland reaction) in Roseicyclus elongatus
Subsystem of Roseibacterium-elongatum (paromita98/RECONSTRUCTION-OF-GENOME-SCALE-METABOLIC-MODEL), a genome-scale metabolic model of Roseicyclus elongatus. It holds 4 reactions and 1 gene.

1. L-Leucine:2-oxoglutarate aminotransferase, EC 2.6.1.42
   2-Oxoglutarate + L-Leucine <=> L-Glutamate + 4MOP  (cytosol)
   Genes: NZ_CP004372_1_1203467_1204297

2. L-Valine:2-oxoglutarate aminotransferase, EC 2.6.1.42
   2-Oxoglutarate + L-Valine <=> L-Glutamate + 3-Methyl-2-oxobutanoate  (cytosol)
   Genes: NZ_CP004372_1_1203467_1204297

3. L-Isoleucine:2-oxoglutarate aminotransferase, EC 2.6.1.42
   2-Oxoglutarate + L-Isoleucine <=> L-Glutamate + 3MOP  (cytosol)
   Genes: NZ_CP004372_1_1203467_1204297

4. 2-oxobutanoate:ferredoxin 2-oxidoreductase (CoA-propionylating), EC 1.2.7.1, 1.2.7.2
   CoA + 2-Oxobutyrate + 2 Oxidizedferredoxin => H+ + CO2 + Propionyl-CoA + 2 Reducedferredoxin  (cytosol)